# Phenylalanine metabolism - Mesorhizobium sp. ANAO-SY3R2
KEGG pathway mess00360
Organism: Mesorhizobium sp. ANAO-SY3R2 (Prokaryotes > Bacteria > Alphaproteobacteria > Mesorhizobium)
Projected from a reference pathway through KEGG orthologs, so not all of it need apply to this organism.
Class: Metabolism > Amino acid metabolism

Reactions:
* trans-Cinnamate => cis-3-(3-Carboxyethenyl)-3,5-cyclohexadiene-1,2-diol. trans-Cinnamate + Oxygen + NADH + H+ <=> cis-3-(3-Carboxyethenyl)-3,5-cyclohexadiene-1,2-diol + NAD+ (R06783, EC 1.14.12.19). Catalysed by 3-phenylpropionate/trans-cinnamate dioxygenase ferredoxin reductase component: ABSY17_04410, ABSY17_08320, ABSY17_19680, ABSY17_22825; 3-phenylpropionate/trans-cinnamate dioxygenase ferredoxin component: ABSY17_07095.
* 2-Hydroxy-2,4-pentadienoate => 4-Hydroxy-2-oxopentanoate. 2-Hydroxy-2,4-pentadienoate + H2O <=> 4-Hydroxy-2-oxopentanoate (R02601, EC 4.2.1.80). Catalysed by 2-keto-4-pentenoate hydratase: ABSY17_20625.
* 4-Hydroxy-2-oxopentanoate => Acetaldehyde. Acetaldehyde + Pyruvate <=> 4-Hydroxy-2-oxopentanoate (R00750, EC 4.1.3.39). Catalysed by 4-hydroxy 2-oxovalerate aldolase: dmpG (ABSY17_20615).
* Acetaldehyde <=> Acetyl-CoA. Acetaldehyde + CoA + NAD+ <=> Acetyl-CoA + NADH + H+ (R00228, EC 1.2.1.10). Catalysed by acetaldehyde dehydrogenase: ABSY17_20620.
* Phenylacetic acid => Phenylacetyl-CoA. ATP + Phenylacetic acid + CoA <=> AMP + Diphosphate + Phenylacetyl-CoA (R02539, EC 6.2.1.30). Catalysed by phenylacetate-CoA ligase: ABSY17_03590, paaK (ABSY17_09445).
* 5-Carboxy-2-pentenoyl-CoA => (3S)-3-Hydroxyadipyl-CoA. 5-Carboxy-2-pentenoyl-CoA + H2O <=> (3S)-3-Hydroxyadipyl-CoA (R06942, EC 4.2.1.17). Catalysed by enoyl-CoA hydratase: ABSY17_21100.
* (3S)-3-Hydroxyadipyl-CoA => 3-Oxoadipyl-CoA. (3S)-3-Hydroxyadipyl-CoA + NAD+ <=> 3-Oxoadipyl-CoA + NADH + H+ (R06941, EC 1.1.1.157). Catalysed by 3-hydroxybutyryl-CoA dehydrogenase: ABSY17_06710.
* Phenylpropanoate => cis-3-(Carboxy-ethyl)-3,5-cyclo-hexadiene-1,2-diol. Phenylpropanoate + Oxygen + NADH + H+ <=> cis-3-(Carboxy-ethyl)-3,5-cyclo-hexadiene-1,2-diol + NAD+ (R06782, EC 1.14.12.19). Catalysed by 3-phenylpropionate/trans-cinnamate dioxygenase ferredoxin reductase component: ABSY17_04410, ABSY17_08320, ABSY17_19680, ABSY17_22825; 3-phenylpropionate/trans-cinnamate dioxygenase ferredoxin component: ABSY17_07095.
* Phenylpyruvate <=> L-Phenylalanine. L-Phenylalanine + 2-Oxoglutarate <=> Phenylpyruvate + L-Glutamate (R00694, EC 2.6.1.1, 2.6.1.9). Catalysed by aspartate aminotransferase: ABSY17_09355; histidinol-phosphate aminotransferase: hisC (ABSY17_06590), ABSY17_17930.
* D-Phenylalanine => Phenylpyruvate. D-Phenylalanine + H2O + Quinone <=> Phenylpyruvate + Ammonia + Hydroquinone (R01374, EC 1.4.5.1). Catalysed by D-amino-acid dehydrogenase: ABSY17_01690, ABSY17_19975, ABSY17_23140, ABSY17_25635.
* Phenylpyruvate => 2-Hydroxyphenylacetate. Phenylpyruvate + Oxygen <=> 2-Hydroxyphenylacetate + CO2 (R01372, EC 1.13.11.27). Catalysed by 4-hydroxyphenylpyruvate dioxygenase: hppD (ABSY17_03725).
* D-Phenylalanine <=> Phenylpyruvate. D-Phenylalanine + 2-Oxoglutarate <=> Phenylpyruvate + D-Glutamate (R01582, EC 2.6.1.21). Catalysed by D-alanine transaminase: ABSY17_02180, ABSY17_02855, ABSY17_03460, ABSY17_12750.
* 2-Phenylacetamide => Phenylacetic acid. 2-Phenylacetamide + H2O <=> Phenylacetic acid + Ammonia (R02540, EC 3.5.1.4). Catalysed by amidase: ABSY17_07950, ABSY17_22280.
* L-Phenylalanine => 2-Phenylacetamide. L-Phenylalanine + Oxygen <=> 2-Phenylacetamide + CO2 (R00698, EC 1.11.1.21). Catalysed by catalase-peroxidase: katG (ABSY17_03505).
* L-Phenylalanine => Phenethylamine. L-Phenylalanine <=> Phenethylamine + CO2 (R00699, EC 4.1.1.28). Catalysed by aromatic-L-amino-acid/L-tryptophan decarboxylase: ABSY17_12980.
* L-Phenylalanine => L-Tyrosine. Tetrahydrobiopterin + L-Phenylalanine + Oxygen <=> Dihydrobiopterin + L-Tyrosine + H2O (R01795, EC 1.14.16.1). Catalysed by phenylalanine-4-hydroxylase: phhA (ABSY17_20790).
